# Pyruvate metabolism - Bacillus cereus F837/76
KEGG pathway bcf00620
Organism: Bacillus cereus F837/76 (Prokaryotes > Bacteria > Bacilli > Bacillus)
The steps and any description are KEGG's general ones. This genome's genes are matched to them by orthology.
Class: Metabolism > Carbohydrate metabolism

[Pyruvate oxidation, pyruvate => acetyl-CoA (module M00307, complete in this genome)]
1) Pyruvate + Thiamin diphosphate => 2-(alpha-Hydroxyethyl)thiamine diphosphate. Pyruvate + Thiamin diphosphate <=> 2-(alpha-Hydroxyethyl)thiamine diphosphate + CO2 (R00014, EC 1.2.4.1). Catalysed by pyruvate dehydrogenase E1 component subunit alpha: bcf_19735; pyruvate dehydrogenase E1 component subunit beta: bcf_19730.
2) 2-(alpha-Hydroxyethyl)thiamine diphosphate + Enzyme N6-(lipoyl)lysine <=> [Dihydrolipoyllysine-residue acetyltransferase] S-acetyldihydrolipoyllysine + Thiamin diphosphate (R03270, EC 1.2.4.1). Catalysed by pyruvate dehydrogenase E1 component subunit alpha: bcf_19735; pyruvate dehydrogenase E1 component subunit beta: bcf_19730.
3) [Dihydrolipoyllysine-residue acetyltransferase] S-acetyldihydrolipoyllysine <=> Acetyl-CoA + Enzyme N6-(dihydrolipoyl)lysine. Acetyl-CoA + Enzyme N6-(dihydrolipoyl)lysine <=> CoA + [Dihydrolipoyllysine-residue acetyltransferase] S-acetyldihydrolipoyllysine (R02569, EC 2.3.1.12). Catalysed by pyruvate dehydrogenase E2 component (dihydrolipoyllysine-residue acetyltransferase): bcf_13575, bcf_19725.
* Alternative to steps 1-3: Pyruvate => Acetyl-CoA. Pyruvate + CoA + NAD+ <=> Acetyl-CoA + CO2 + NADH + H+ (R00209, EC 1.2.1.104). Catalysed by pyruvate dehydrogenase E1 component subunit alpha: bcf_19735; pyruvate dehydrogenase E1 component subunit beta: bcf_19730; dihydrolipoyl dehydrogenase: bcf_13570, bcf_19720, bcf_20690; pyruvate dehydrogenase E2 component (dihydrolipoyllysine-residue acetyltransferase): bcf_13575, bcf_19725. Alternatively: 2 Reduced ferredoxin + Acetyl-CoA + CO2 + 2 H+ <=> 2 Oxidized ferredoxin + Pyruvate + CoA (R01196, EC 1.2.7.11). Catalysed by 2-oxoglutarate/2-oxoacid ferredoxin oxidoreductase subunit alpha: bcf_18725; 2-oxoglutarate/2-oxoacid ferredoxin oxidoreductase subunit beta: bcf_18720.
4) Enzyme N6-(dihydrolipoyl)lysine <=> Enzyme N6-(lipoyl)lysine. Enzyme N6-(dihydrolipoyl)lysine + NAD+ <=> Enzyme N6-(lipoyl)lysine + NADH + H+ (R07618, EC 1.8.1.4). Catalysed by dihydrolipoyl dehydrogenase: bcf_13570, bcf_19720, bcf_20690.

[Phosphate acetyltransferase-acetate kinase pathway, acetyl-CoA => acetate (module M00579, complete in this genome)]
1) Acetyl-CoA <=> Acetyl phosphate. Acetyl-CoA + Orthophosphate <=> CoA + Acetyl phosphate (R00230, EC 2.3.1.8). Catalysed by phosphate acetyltransferase: bcf_27050.
2) Acetyl phosphate <=> Acetate. ATP + Acetate <=> ADP + Acetyl phosphate (R00315, EC 2.7.2.1). Catalysed by acetate kinase: bcf_23265.

[Further reactions]
* Oxaloacetate <=> (S)-Malate. (S)-Malate + NAD+ <=> Oxaloacetate + NADH + H+ (R00342, EC 1.1.1.37). Catalysed by malate dehydrogenase: bcf_23000.
* Phosphoenolpyruvate => Pyruvate. ATP + Pyruvate <=> ADP + Phosphoenolpyruvate (R00200, EC 2.7.1.40). Catalysed by pyruvate kinase: bcf_16510, bcf_23030.
* Acetyl-CoA + Formate <=> Pyruvate. Acetyl-CoA + Formate <=> CoA + Pyruvate (R00212, EC 2.3.1.54). Catalysed by formate C-acetyltransferase: bcf_02490.
* Acetate <=> Acetyl adenylate. ATP + Acetate <=> Diphosphate + Acetyl adenylate (R00316, EC 6.2.1.1). Catalysed by acetyl-CoA synthetase: bcf_12780, bcf_23305, bcf_23405.
* Acetyl adenylate <=> Acetyl-CoA. Acetyl adenylate + CoA <=> AMP + Acetyl-CoA (R00236, EC 6.2.1.1). Catalysed by acetyl-CoA synthetase: bcf_12780, bcf_23305, bcf_23405.
* Acetyl-CoA => Acetoacetyl-CoA. 2 Acetyl-CoA <=> CoA + Acetoacetyl-CoA (R00238, EC 2.3.1.9). Catalysed by acetyl-CoA C-acetyltransferase: bcf_17995, bcf_20010, bcf_26830.
* Acetyl-CoA => (S)-Malate. (S)-Malate + CoA <=> Acetyl-CoA + H2O + Glyoxylate (R00472, EC 2.3.3.9). Catalysed by malate synthase: bcf_05670.
* (S)-Malate <=> Pyruvate. (S)-Malate + NAD+ <=> Pyruvate + CO2 + NADH + H+ (R00214, EC 1.1.1.38). Catalysed by malate dehydrogenase (oxaloacetate-decarboxylating): bcf_02960, bcf_08840, bcf_15335, bcf_23055.
* Pyruvate => Oxaloacetate. ATP + Pyruvate + HCO3- <=> ADP + Orthophosphate + Oxaloacetate (R00344, EC 6.4.1.1). Catalysed by pyruvate carboxylase: bcf_19610.
* Acetate <=> Acetyl-CoA. Succinyl-CoA + Acetate <=> Acetyl-CoA + Succinate (R10343, EC 2.8.3.18). Catalysed by succinyl-CoA:acetate CoA-transferase: bcf_09130.
* Acetyl-CoA => Malonyl-CoA. ATP + Acetyl-CoA + HCO3- <=> ADP + Orthophosphate + Malonyl-CoA (R00742, EC 6.4.1.2). Catalysed by acetyl-CoA carboxylase, biotin carboxylase subunit: bcf_12755, bcf_20795; acetyl-CoA carboxylase carboxyl transferase subunit alpha: bcf_23040; acetyl-CoA carboxylase carboxyl transferase subunit beta: bcf_23045.
* Acetyl-CoA => alpha-Isopropylmalate. alpha-Isopropylmalate + CoA <=> Acetyl-CoA + 3-Methyl-2-oxobutanoic acid + H2O (R01213, EC 2.3.3.13). Catalysed by 2-isopropylmalate synthase: bcf_07090.
* (R)-Lactate => Pyruvate. (R)-Lactate + 2 Ferricytochrome c <=> Pyruvate + 2 Ferrocytochrome c + 2 H+ (R00197, EC 1.1.2.4). Catalysed by D-lactate dehydrogenase (cytochrome): bcf_17345.
* Oxaloacetate <=> Phosphoenolpyruvate. ATP + Oxaloacetate <=> ADP + Phosphoenolpyruvate + CO2 (R00341, EC 4.1.1.49). Catalysed by phosphoenolpyruvate carboxykinase (ATP): bcf_23925.
* Phosphoenolpyruvate => Pyruvate. Nucleoside triphosphate + Pyruvate <=> NDP + Phosphoenolpyruvate (R02320, EC 2.7.1.40). Catalysed by pyruvate kinase: bcf_16510, bcf_23030.
* (S)-Malate <=> Fumarate. (S)-Malate <=> Fumarate + H2O (R01082, EC 4.2.1.2). Catalysed by fumarate hydratase, class I: bcf_02370; fumarate hydratase, class II: bcf_08690.
* (S)-Malate <=> Oxaloacetate. (S)-Malate + FAD <=> Oxaloacetate + FADH2 (R01257, EC 1.1.5.4). Catalysed by malate dehydrogenase (quinone): bcf_14505.
* (S)-Lactate <=> Pyruvate. (S)-Lactate + NAD+ <=> Pyruvate + NADH + H+ (R00703, EC 1.1.1.27). Catalysed by L-lactate dehydrogenase: bcf_09470, bcf_24415, bcf_25060.
* Acetaldehyde <=> Acetyl-CoA. Acetaldehyde + CoA + NAD+ <=> Acetyl-CoA + NADH + H+ (R00228, EC 1.2.1.10). Catalysed by acetaldehyde dehydrogenase / alcohol dehydrogenase: bcf_21740; acetaldehyde dehydrogenase: bcf_10210.
* Acetaldehyde <=> Acetate. Acetaldehyde + NAD+ + H2O <=> Acetate + NADH + H+ (R00710, EC 1.2.1.3). Catalysed by aldehyde dehydrogenase (NAD+): bcf_06510, bcf_13855, bcf_17615.
* Ethanol <=> Acetaldehyde. Ethanol + NAD+ <=> Acetaldehyde + NADH + H+ (R00754, EC 1.1.1.1). Catalysed by alcohol dehydrogenase: bcf_11145, bcf_17305; S-(hydroxymethyl)glutathione dehydrogenase / alcohol dehydrogenase: bcf_15220; acetaldehyde dehydrogenase / alcohol dehydrogenase: bcf_21740; alcohol dehydrogenase, propanol-preferring: bcf_11365.
* (R)-S-Lactoylglutathione => (R)-Lactate. (R)-S-Lactoylglutathione + H2O <=> Glutathione + (R)-Lactate (R01736, EC 3.1.2.6). Catalysed by hydroxyacylglutathione hydrolase: bcf_12725, bcf_15955, bcf_21185.
* Methylglyoxal <=> (S)-Lactaldehyde. (S)-Lactaldehyde + NADP+ <=> Methylglyoxal + NADPH + H+ (R02260, EC 1.1.1.283). Catalysed by methylglyoxal/glyoxal reductase: bcf_01165, bcf_20385, bcf_25425.
* (R)-S-Lactoylglutathione <=> Methylglyoxal. (R)-S-Lactoylglutathione <=> Glutathione + Methylglyoxal (R02530, EC 4.4.1.5). Catalysed by lactoylglutathione lyase: bcf_10435, bcf_14700, bcf_15670, bcf_16610, bcf_26120.

[Other genes on the map]
* bcf_24585: Glyoxylate reductase [K00090; EC 1.1.1.79, 1.1.1.81, 1.1.1.215]

[Modules complete in this genome]
* Phosphate acetyltransferase-acetate kinase pathway, acetyl-CoA => acetate (M00579)
* Pyruvate oxidation, pyruvate => acetyl-CoA (M00307)
